Gut microbiome atlas model msp_0266: Fatty Acid Degradation
Organism: Fusobacterium ulcerans (metagenomic species pangenome msp_0266)
11 reactions.
The model file names no subsystems; reactions are grouped by the subsystem or pathway that their identifiers have in BiGG, VMH, KEGG or MetaCyc, so a group may be only a fragment of its pathway.

reaction | equation | compartment | EC | gene rule | PMID
Acetyl-CoA:acetyl-CoA C-acetyltransferase | CoA + Acetoacetyl-CoA -> 2 Acetyl-CoA | cytosol | 2.3.1.16, 2.3.1.9 | - | -
Palmitoyl-CoA:oxygen 2-oxidoreductase | FADH2 + (2E)-Hexadecenoyl-CoA -> FAD + Palmitoyl-CoA | cytosol | 1.3.3.6, 1.3.99.3, 1.3.99.13, 1.3.99.- | - | -
(S)-3-Hydroxybutanoyl-CoA hydro-lyase | (S)-3-Hydroxybutyryl-CoA <-> H2O + Crotonyl-CoA | cytosol | 4.2.1.17 | - | -
Butanoyl-CoA:oxygen 2-oxidoreductase | Crotonyl-CoA + FADH2 -> FAD + Butyryl-CoA | cytosol | 1.3.3.6, 1.3.99.2, 1.3.99.3, 1.3.99.- | - | -
Octanoyl-CoA:oxygen 2-oxidoreductase | FADH2 + (2E)-Octenoyl-CoA -> FAD + Octanoyl-CoA | cytosol | 1.3.3.6, 1.3.99.3, 1.3.99.13, 1.3.99.- | - | -
Lauroyl-CoA:(acceptor) 2,3-oxidoreductase | FADH2 + (2E)-Dodecenoyl-CoA -> FAD + Lauroyl-CoA | cytosol | 1.3.3.6, 1.3.99.3, 1.3.99.13, 1.3.99.- | - | -
Tetradecanoyl-CoA:(acceptor) 2,3-oxidoreductase | FADH2 + (2E)-Tetradecenoyl-CoA -> FAD + Myristoyl-CoA | cytosol | 1.3.3.6, 1.3.99.3, 1.3.99.13, 1.3.99.- | - | -
Hexanoyl-CoA:(acceptor) 2,3-oxidoreductase | FADH2 + (2E)-Hexenoyl-CoA -> FAD + Hexanoyl-CoA | cytosol | 1.3.3.6, 1.3.99.2, 1.3.99.3, 1.3.99.13, 1.3.99.- | - | -
Decanoyl-CoA:(acceptor) 2,3-oxidoreductase | FADH2 + (2E)-Decenoyl-CoA -> FAD + Decanoyl-CoA | cytosol | 1.3.3.6, 1.3.99.3, 1.3.99.13, 1.3.99.- | - | -
primary_alcohol:NAD+ oxidoreductase | NADH + H+ + RCHO -> NAD + 1-Alcohol | cytosol | 1.1.1.1, 1.1.1.71 | - | -
Rubredoxin:NAD+ oxidoreductase | NAD + Reduced rubredoxin <-> NADH + H+ + Oxidized rubredoxin | cytosol | 1.18.1.1, 1.18.1.4 | - | -